Metabolic pathways - Haliotis rubra (blacklip abalone) (part 8 of 12)
KEGG pathway hrj01100
Organism: Haliotis rubra (blacklip abalone) (Eukaryotes > Animals > other Protostomes > Mollusks)
Derived from the reference map by orthology, which does not show that the pathway is active here.

## Further reactions
- dAMP <=> Deoxyadenosine. dAMP + H2O <=> Deoxyadenosine + Orthophosphate (R02088, EC 3.1.3.5, 3.1.3.89). Catalysed by 5'-nucleotidase: 124274363, 124283481, 124284075, 124290725; 5'-deoxynucleotidase: 124278106; 5'-nucleotidase: 124254588, 124266166, 124282548, 124282565, 124283018, 124283041, 124283048, 124283141.
- Deoxyadenosine <=> Deoxyinosine. Deoxyadenosine + H2O <=> Deoxyinosine + Ammonia (R02556, EC 3.5.4.4). Catalysed by adenosine deaminase: 124288996; adenosine deaminase CECR1: 124262256, 124262303, 124290791, 124290792.
- Deoxyadenosine <=> Adenine. Deoxyadenosine + Orthophosphate <=> Adenine + 2-Deoxy-D-ribose 1-phosphate (R02557, EC 2.4.2.1). Catalysed by purine-nucleoside phosphorylase: 124259353, 124279410.
- Sulfite <=> Sulfate. Sulfite + Oxygen + H2O <=> Sulfate + Hydrogen peroxide (R00533, EC 1.8.3.1). Catalysed by sulfite oxidase: 124263557.
- Hydrogen sulfide <=> S-Sulfanylglutathione. Hydrogen sulfide + Glutathione + Quinone <=> S-Sulfanylglutathione + Hydroquinone (R11929, EC 1.8.5.8). Catalysed by eukaryotic sulfide quinone oxidoreductase: 124279073.
- S-Sulfanylglutathione <=> Sulfite. S-Sulfanylglutathione + Oxygen + H2O <=> Glutathione + Sulfite (R08678, EC 1.13.11.18). Catalysed by sulfur dioxygenase: 124285209.
- Cob(I)yrinate a,c diamide <=> Adenosyl cobyrinate a,c diamide. Cob(I)yrinate a,c diamide + ATP <=> Adenosyl cobyrinate a,c diamide + Triphosphate (R05220, EC 2.5.1.17). Catalysed by cob(I)alamin adenosyltransferase: 124258682.
- 1-(5'-Phosphoribosyl)-5-amino-4-imidazolecarboxamide <=> 5-Amino-4-imidazolecarboxyamide. 1-(5'-Phosphoribosyl)-5-amino-4-imidazolecarboxamide + Diphosphate <=> 5-Amino-4-imidazolecarboxyamide + 5-Phospho-alpha-D-ribose 1-diphosphate (R04378, EC 2.4.2.7). Catalysed by adenine phosphoribosyltransferase: 124253829.
- Hypoxanthine <=> Deoxyinosine. Deoxyinosine + Orthophosphate <=> Hypoxanthine + 2-Deoxy-D-ribose 1-phosphate (R02748, EC 2.4.2.1). Catalysed by purine-nucleoside phosphorylase: 124259353, 124279410.
- IMP <=> Hypoxanthine. IMP + Diphosphate <=> Hypoxanthine + 5-Phospho-alpha-D-ribose 1-diphosphate (R01132, EC 2.4.2.8). Catalysed by hypoxanthine phosphoribosyltransferase: 124278221.
- IMP <=> GMP. IMP + Ammonia + NADP+ <=> GMP + NADPH + H+ (R01134, EC 1.7.1.7). Catalysed by GMP reductase: 124265209.
- Dimethylallyl diphosphate <=> tRNA containing 6-isopentenyladenosine. Dimethylallyl diphosphate + tRNA adenine <=> Diphosphate + tRNA containing 6-isopentenyladenosine (R01122, EC 2.5.1.75). Catalysed by tRNA dimethylallyltransferase: 124263919.
- 3-Methyl-2-oxobutanoic acid <=> [Dihydrolipoyllysine-residue (2-methylpropanoyl)transferase] S-(2-methylpropanoyl)dihydrolipoyllysine. 3-Methyl-2-oxobutanoic acid + Enzyme N6-(lipoyl)lysine <=> [Dihydrolipoyllysine-residue (2-methylpropanoyl)transferase] S-(2-methylpropanoyl)dihydrolipoyllysine + CO2 (R01701, EC 1.2.4.4). Catalysed by 2-oxoisovalerate dehydrogenase E1 component subunit alpha: 124264451; 2-oxoisovalerate dehydrogenase E1 component subunit beta: 124259341.
- 2-Oxobutanoate <=> 2-(alpha-Hydroxypropyl)thiamine diphosphate. 2-Oxobutanoate + Thiamin diphosphate <=> 2-(alpha-Hydroxypropyl)thiamine diphosphate + CO2 (R10996, EC 1.2.4.4). Catalysed by 2-oxoisovalerate dehydrogenase E1 component subunit alpha: 124264451; 2-oxoisovalerate dehydrogenase E1 component subunit beta: 124259341.
- 2-(alpha-Hydroxypropyl)thiamine diphosphate <=> Enzyme N6-(S-propyldihydrolipoyl)lysine. 2-(alpha-Hydroxypropyl)thiamine diphosphate + Enzyme N6-(lipoyl)lysine <=> Enzyme N6-(S-propyldihydrolipoyl)lysine + Thiamin diphosphate (R10997, EC 1.2.4.4). Catalysed by 2-oxoisovalerate dehydrogenase E1 component subunit alpha: 124264451; 2-oxoisovalerate dehydrogenase E1 component subunit beta: 124259341.
- (S)-3-Methyl-2-oxopentanoic acid <=> [Dihydrolipoyllysine-residue (2-methylpropanoyl)transferase] S-(2-methylbutanoyl)dihydrolipoyllysine. (S)-3-Methyl-2-oxopentanoic acid + Enzyme N6-(lipoyl)lysine <=> [Dihydrolipoyllysine-residue (2-methylpropanoyl)transferase] S-(2-methylbutanoyl)dihydrolipoyllysine + CO2 (R04225, EC 1.2.4.4). Catalysed by 2-oxoisovalerate dehydrogenase E1 component subunit alpha: 124264451; 2-oxoisovalerate dehydrogenase E1 component subunit beta: 124259341.
- (S)-2-Methylbutanoyl-CoA <=> [Dihydrolipoyllysine-residue (2-methylpropanoyl)transferase] S-(2-methylbutanoyl)dihydrolipoyllysine. (S)-2-Methylbutanoyl-CoA + Enzyme N6-(dihydrolipoyl)lysine <=> CoA + [Dihydrolipoyllysine-residue (2-methylpropanoyl)transferase] S-(2-methylbutanoyl)dihydrolipoyllysine (R03174, EC 2.3.1.168). Catalysed by 2-oxoisovalerate dehydrogenase E2 component (dihydrolipoyl transacylase): 124258185.
- alpha-D-Glucose <=> D-Fructose (R00878, EC 5.3.1.5). Catalysed by xylose isomerase: 124275305.
- D-Fructose <=> D-Fructose 6-phosphate. ATP + D-Fructose <=> ADP + D-Fructose 6-phosphate (R00760, EC 2.7.1.1). Catalysed by hexokinase: 124274593, 124274594, 124282796.
- D-Fructose <=> D-Fructose 1-phosphate. ATP + D-Fructose <=> ADP + D-Fructose 1-phosphate (R00866, EC 2.7.1.3). Catalysed by ketohexokinase: 124274206, 124277887, 124285187, 124290977.
- D-Fructose 1-phosphate <=> Glycerone phosphate. D-Fructose 1-phosphate <=> Glycerone phosphate + D-Glyceraldehyde (R02568, EC 4.1.2.13). Catalysed by fructose-bisphosphate aldolase, class I: 124264307.
- alpha-D-Glucose <=> beta-D-Glucose (R01602, EC 5.1.3.3). Catalysed by aldose 1-epimerase: 124273680, 124273714, 124273715, 124273719, 124279307, 124279353, 124279358.
- beta-D-Glucose <=> beta-D-Glucose 6-phosphate. ATP + beta-D-Glucose <=> ADP + beta-D-Glucose 6-phosphate (R01600, EC 2.7.1.1). Catalysed by hexokinase: 124274593, 124274594, 124282796.
- beta-D-Glucose <=> beta-D-Glucose 6-phosphate. beta-D-Glucose + ADP <=> beta-D-Glucose 6-phosphate + AMP (R09086, EC 2.7.1.147). Catalysed by ADP-dependent glucokinase: 124255261, 124269684, 124275942.
- alpha-D-Glucose <=> Dextrin. Dextrin + H2O <=> D-Glucose + Dextrin (R01791, EC 3.2.1.10, 3.2.1.3). Catalysed by sucrase-isomaltase: 124261832; maltase-glucoamylase: 124254995.
- alpha-D-Glucose 6-phosphate <=> alpha-D-Glucose. alpha-D-Glucose 6-phosphate + H2O <=> alpha-D-Glucose + Orthophosphate (R01788, EC 3.1.3.9). Catalysed by glucose-6-phosphatase: 124272471.
- (Man)1 (Ser/Thr)1 <=> (GlcNAc)1 (Man)1 (Ser/Thr)1. UDP-N-acetyl-D-glucosamine + G13027 <=> UDP + G13026 (R07619, EC 2.4.1.-). Catalysed by beta-1,2-N-acetylglucosaminyltransferase: 124276341.
- CMP <=> Cytidine. CMP + H2O <=> Cytidine + Orthophosphate (R00511, EC 3.1.3.5, 3.1.3.91). Catalysed by 5'-nucleotidase: 124274363, 124283481, 124284075, 124290725; 5'-nucleotidase: 124254588, 124266166, 124282548, 124282565, 124283018, 124283041, 124283048, 124283141; 7-methylguanosine nucleotidase: 124264723.
- Cytidine <=> Uridine. Cytidine + H2O <=> Uridine + Ammonia (R01878, EC 3.5.4.5). Catalysed by cytidine deaminase: 124265874, 124265899, 124271338, 124271403, 124287210.
- Malonate <=> Malonyl-CoA. ATP + Malonate + CoA <=> AMP + Diphosphate + Malonyl-CoA (R12300, EC 6.2.1.76, 6.2.1.-). Catalysed by malonyl-CoA/methylmalonyl-CoA synthetase: 124283485.
- Uracil <=> Pseudouridine 5'-phosphate. Uracil + D-Ribose 5-phosphate <=> Pseudouridine 5'-phosphate + H2O (R01055, EC 4.2.1.70). Catalysed by pseudouridylate synthase / pseudouridine kinase: 124291039.
- CMP <=> Cytidine. ATP + Cytidine <=> ADP + CMP (R00513, EC 2.7.1.48). Catalysed by uridine kinase: 124275303.
- CMP <=> Cytidine. UTP + Cytidine <=> UDP + CMP (R00516). Catalysed by uridine kinase: 124275303.
- CMP <=> Cytidine. GTP + Cytidine <=> GDP + CMP (R00517, EC 2.7.1.48). Catalysed by uridine kinase: 124275303.
- CMP <=> Cytidine. dATP + Cytidine <=> dADP + CMP (R01548). Catalysed by uridine kinase: 124275303.
- CMP <=> Cytidine. dGTP + Cytidine <=> dGDP + CMP (R02091). Catalysed by uridine kinase: 124275303.
- CMP <=> Cytidine. dCTP + Cytidine <=> dCDP + CMP (R02371). Catalysed by uridine kinase: 124275303.
- CMP <=> Cytidine. dUTP + Cytidine <=> dUDP + CMP (R02372). Catalysed by uridine kinase: 124275303.
- CTP <=> CDP. CTP + H2O <=> CDP + Orthophosphate (R00569, EC 3.6.1.5). Catalysed by apyrase: 124258299.
- CDP <=> CMP. ATP + CMP <=> ADP + CDP (R00512, EC 2.7.4.14). Catalysed by UMP-CMP kinase: 124272813; UMP-CMP kinase 2, mitochondrial: 124278207.
- CDP <=> CMP. CDP + H2O <=> CMP + Orthophosphate (R00514, EC 3.6.1.5). Catalysed by apyrase: 124258299.
- dCTP <=> dCMP. dCTP + H2O <=> dCMP + Diphosphate (R01668, EC 3.6.1.12). Catalysed by dCTP diphosphatase: 124256647.
- UTP <=> UDP. UTP + H2O <=> UDP + Orthophosphate (R00159, EC 3.6.1.5). Catalysed by apyrase: 124258299.
- dUDP <=> dUMP. ATP + dUMP <=> ADP + dUDP (R02098, EC 2.7.4.9). Catalysed by dTMP kinase: 124262786.
- dUMP <=> dCMP. dCMP + H2O <=> dUMP + Ammonia (R01663, EC 3.5.4.12). Catalysed by dCMP deaminase: 124284225, 124284233, 124284234, 124284235, 124284236, 124284240.
- D-Proline <=> 1-Pyrroline-2-carboxylate. D-Proline + Oxygen <=> 1-Pyrroline-2-carboxylate + Hydrogen peroxide (R02894, EC 1.4.3.3). Catalysed by D-amino-acid oxidase: 124270537, 124270563, 124270572.
- (S)-2,3,4,5-Tetrahydropyridine-2-carboxylate <=> L-Pipecolate. L-Pipecolate + Oxygen <=> (S)-2,3,4,5-Tetrahydropyridine-2-carboxylate + Hydrogen peroxide (R02204, EC 1.5.3.7). Catalysed by sarcosine oxidase / L-pipecolate oxidase: 124256892, 124256905, 124272993, 124272994.
- L-Serine <=> D-Serine (R00589, EC 5.1.1.18). Catalysed by serine racemase: 124282118, 124286582.
- D-Serine <=> Pyruvate. D-Serine <=> Pyruvate + Ammonia (R00221, EC 4.3.1.18). Catalysed by D-serine ammonia-lyase: 124281578.
- L-Serine <=> Dehydroalanine. L-Serine <=> Dehydroalanine + H2O (R00590, EC 4.3.1.17). Catalysed by L-serine/L-threonine ammonia-lyase: 124268439.
- L-Serine <=> L-Cysteine. L-Serine + Hydrogen sulfide <=> L-Cysteine + H2O (R00891, EC 4.2.1.22). Catalysed by cystathionine beta-synthase: 124263558, 124263613.
- L-Serine <=> 5,10-Methylenetetrahydromethanopterin. L-Serine + 5,6,7,8-Tetrahydromethanopterin <=> 5,10-Methylenetetrahydromethanopterin + Glycine + H2O (R09099, EC 2.1.2.1). Catalysed by glycine hydroxymethyltransferase: 124281429, 124284702.
- UDP-N-acetyl-alpha-D-glucosamine <=> Chitin. UDP-N-acetyl-alpha-D-glucosamine + Chitin <=> UDP + Chitin (R02335, EC 2.4.1.16). Catalysed by chitin synthase: 124254002, 124257785, 124257841, 124257845, 124257847, 124260725, 124264542, 124265054, 124268991, 124269012, 124269013, 124269549, 124273161, 124288576, 124288801, 124291065.
- Chitin <=> N-Acetyl-D-glucosamine. Chitin + H2O <=> N-Acetyl-D-glucosamine + Chitin (R01206, EC 3.2.1.14). Catalysed by chitinase: 124253987, 124255936, 124260569, 124261495, 124261507, 124268880, 124269959, 124269964, 124269980, 124270612, 124280901, 124280936, 124281245, 124281256, 124281742, 124285472, 124285473, 124289378, 124289384.
- N-Acetyl-D-glucosamine <=> N-Acetyl-D-mannosamine (R01207, EC 5.1.3.8). Catalysed by N-acylglucosamine 2-epimerase: 124270211.
- Chitin <=> Chitobiose. Chitin + H2O <=> Chitobiose + Chitin (R02334, EC 3.2.1.14). Catalysed by chitinase: 124253987, 124255936, 124260569, 124261495, 124261507, 124268880, 124269959, 124269964, 124269980, 124270612, 124280901, 124280936, 124281245, 124281256, 124281742, 124285472, 124285473, 124289378, 124289384.
- Chitobiose <=> N-Acetyl-D-glucosamine. Chitobiose + H2O <=> 2 N-Acetyl-D-glucosamine (R00022, EC 3.2.1.52). Catalysed by hexosaminidase: 124252701, 124253196, 124255404, 124259963, 124267395, 124267697, 124268054, 124280272.
- Uroporphyrinogen I <=> Coproporphyrinogen I. Uroporphyrinogen I <=> Coproporphyrinogen I + 4 CO2 (R04972, EC 4.1.1.37). Catalysed by uroporphyrinogen decarboxylase: 124261947.
- Chlorophyllide <=> Chlorophyll a. Chlorophyll a + H2O <=> Chlorophyllide + Phytol (R05618, EC 3.1.1.14). Catalysed by chlorophyllase: 124256195, 124256196, 124265847, 124281765.
- Heme <=> Biliverdin. Heme + 3 [Reduced NADPH---hemoprotein reductase] + 3 Oxygen <=> Biliverdin + CO + Fe2+ + 3 [Oxidized NADPH---hemoprotein reductase] + 3 H2O (R00311, EC 1.14.14.18). Catalysed by heme oxygenase 2: 124252831.
- Heme <=> Cytochrome c. Cytochrome c <=> Apocytochrome c + Heme (R02480, EC 4.4.1.17). Catalysed by cytochrome c heme-lyase: 124256750.
- Heme <=> Heme O. Heme + H2O + trans,trans-Farnesyl diphosphate <=> Heme O + Diphosphate (R07411, EC 2.5.1.141). Catalysed by heme o synthase: 124277963.
- Heme O <=> Heme A. Heme O + H2O + 2 Acceptor <=> Heme A + 2 Reduced acceptor (R07412, EC 1.17.99.9). Catalysed by heme a synthase: 124262231.
- L-Proline <=> Hydroxyproline. L-Proline + 2-Oxoglutarate + Oxygen <=> Hydroxyproline + Succinate + CO2 (R01252, EC 1.14.11.2). Catalysed by prolyl 4-hydroxylase: 124253322, 124253498, 124253537, 124277421, 124277962.
- Hydroxyproline <=> L-1-Pyrroline-3-hydroxy-5-carboxylate. Hydroxyproline + NAD+ <=> L-1-Pyrroline-3-hydroxy-5-carboxylate + NADH + H+ (R03291, EC 1.5.1.2). Catalysed by pyrroline-5-carboxylate reductase: 124288465, 124288501.
- Hydroxyproline <=> L-1-Pyrroline-3-hydroxy-5-carboxylate. Hydroxyproline + NADP+ <=> L-1-Pyrroline-3-hydroxy-5-carboxylate + NADPH + H+ (R03293, EC 1.5.1.2). Catalysed by pyrroline-5-carboxylate reductase: 124288465, 124288501.
- Hydroxyproline <=> L-1-Pyrroline-3-hydroxy-5-carboxylate. Hydroxyproline + Quinone <=> L-1-Pyrroline-3-hydroxy-5-carboxylate + Hydroquinone (R03295, EC 1.5.5.3). Catalysed by hydroxyproline dehydrogenase: 124278048.
- alpha-D-Ribose 1-phosphate <=> D-Ribose 5-phosphate (R01057, EC 5.4.2.2, 5.4.2.7). Catalysed by phosphoglucomutase: 124261968; phosphoglucomutase / phosphopentomutase: 124271916.
- UMP <=> Uridine. UMP + H2O <=> Uridine + Orthophosphate (R00963, EC 3.1.3.5). Catalysed by 5'-nucleotidase: 124274363, 124283481, 124284075, 124290725; 5'-nucleotidase: 124254588, 124266166, 124282548, 124282565, 124283018, 124283041, 124283048, 124283141.
- UMP <=> Uridine. UTP + Uridine <=> UDP + UMP (R00967). Catalysed by uridine kinase: 124275303.
- UMP <=> Uridine. GTP + Uridine <=> GDP + UMP (R00968, EC 2.7.1.48). Catalysed by uridine kinase: 124275303.
- UMP <=> Uridine. ITP + Uridine <=> IDP + UMP (R00970). Catalysed by uridine kinase: 124275303.
- UMP <=> Uridine. dGTP + Uridine <=> dGDP + UMP (R01880). Catalysed by uridine kinase: 124275303.
- UMP <=> Uridine. dTTP + Uridine <=> dTDP + UMP (R02097). Catalysed by uridine kinase: 124275303.
- UMP <=> Uridine. dCTP + Uridine <=> dCDP + UMP (R02327). Catalysed by uridine kinase: 124275303.
- UMP <=> Uridine. dUTP + Uridine <=> dUDP + UMP (R02332). Catalysed by uridine kinase: 124275303.
- Riboflavin <=> FMN. FMN + H2O <=> Riboflavin + Orthophosphate (R00548, EC 3.1.3.2). Catalysed by tartrate-resistant acid phosphatase type 5: 124257013, 124272796; low molecular weight phosphotyrosine protein phosphatase: 124262001; lysosomal acid phosphatase: 124256021, 124256038, 124256039, 124278154, 124290444, 124290878.
- Thiamin diphosphate <=> Thiamin monophosphate. Thiamin diphosphate + H2O <=> Thiamin monophosphate + Orthophosphate (R00615, EC 3.6.1.15). Catalysed by nucleoside-triphosphatase: 124286629.
- Thiamin diphosphate <=> Thiamin triphosphate. Thiamin diphosphate + ADP <=> Thiamin triphosphate + AMP (R11319, EC 2.7.4.3). Catalysed by adenylate kinase: 124267192, 124269870, 124285593.
- 1-Phosphatidyl-D-myo-inositol <=> Inositol 1-phosphate. 1-Phosphatidyl-D-myo-inositol + H2O <=> Inositol 1-phosphate + 1,2-Diacyl-sn-glycerol (R03332, EC 3.1.4.11). Catalysed by phosphatidylinositol phospholipase C, gamma-1: 124256072, 124256074; phosphatidylinositol phospholipase C, delta: 124283970; phosphatidylinositol phospholipase C, beta: 124260840, 124283735; phosphatidylinositol phospholipase C, epsilon: 124255389, 124256118.
- Inositol 1-phosphate <=> myo-Inositol. Inositol 1-phosphate + H2O <=> myo-Inositol + Orthophosphate (R01185, EC 3.1.3.25). Catalysed by myo-inositol-1(or 4)-monophosphatase: 124259973, 124266356, 124266357.
- myo-Inositol <=> 2,4,6/3,5-Pentahydroxycyclohexanone. myo-Inositol + NAD+ <=> 2,4,6/3,5-Pentahydroxycyclohexanone + NADH + H+ (R01183, EC 1.1.1.18). Catalysed by myo-inositol 2-dehydrogenase / D-chiro-inositol 1-dehydrogenase: 124279080.
- 1-Phosphatidyl-D-myo-inositol <=> 1-Phosphatidyl-1D-myo-inositol 3-phosphate. ATP + 1-Phosphatidyl-D-myo-inositol <=> ADP + 1-Phosphatidyl-1D-myo-inositol 3-phosphate (R03362, EC 2.7.1.137, 2.7.1.154). Catalysed by phosphatidylinositol 3-kinase: 124255409; phosphatidylinositol-4-phosphate 3-kinase: 124268743.
- 1-Phosphatidyl-D-myo-inositol <=> 1-Phosphatidyl-1D-myo-inositol 3-phosphate. 1-Phosphatidyl-1D-myo-inositol 3-phosphate + H2O <=> 1-Phosphatidyl-D-myo-inositol + Orthophosphate (R03363, EC 3.1.3.67). Catalysed by phosphatidylinositol-3,4,5-trisphosphate 3-phosphatase and dual-specificity protein phosphatase PTEN: 124278458.
- 1-Phosphatidyl-D-myo-inositol <=> 1-Phosphatidyl-1D-myo-inositol 4-phosphate. 1-Phosphatidyl-1D-myo-inositol 4-phosphate + H2O <=> 1-Phosphatidyl-D-myo-inositol + Orthophosphate (R11680, EC 3.1.3.-). Catalysed by phosphatidylinositol 4-phosphatase: 124264802; phosphatidylinositol 4-phosphatase: 124271669.
- 1-Phosphatidyl-1D-myo-inositol 4-phosphate <=> 1-Phosphatidyl-D-myo-inositol 4,5-bisphosphate. 1-Phosphatidyl-D-myo-inositol 4,5-bisphosphate + H2O <=> 1-Phosphatidyl-1D-myo-inositol 4-phosphate + Orthophosphate (R04404, EC 3.1.3.36). Catalysed by inositol polyphosphate 5-phosphatase INPP5B/F: 124254568, 124254580; inositol polyphosphate 5-phosphatase INPP5E: 124267433; synaptojanin: 124262062, 124284894.
- 1-Phosphatidyl-1D-myo-inositol 4-phosphate <=> 1-Phosphatidyl-1D-myo-inositol 3,4-bisphosphate. ATP + 1-Phosphatidyl-1D-myo-inositol 4-phosphate <=> ADP + 1-Phosphatidyl-1D-myo-inositol 3,4-bisphosphate (R05795, EC 2.7.1.154). Catalysed by phosphatidylinositol-4-phosphate 3-kinase: 124268743.
- 1-Phosphatidyl-1D-myo-inositol 3,4-bisphosphate <=> 1-Phosphatidyl-1D-myo-inositol 3-phosphate. 1-Phosphatidyl-1D-myo-inositol 3,4-bisphosphate + H2O <=> 1-Phosphatidyl-1D-myo-inositol 3-phosphate + Orthophosphate (R07299, EC 3.1.3.66). Catalysed by inositol polyphosphate-4-phosphatase: 124265225.
- (GlcN)1 (Ino-P)1 <=> 6-(alpha-D-glucosaminyl)-1D-myo-inositol. G00144 + H2O <=> 6-(alpha-D-glucosaminyl)-1D-myo-inositol + Phosphatidate (R06623, EC 3.1.4.50). Catalysed by glycosylphosphatidylinositol phospholipase D: 124288674.
- (GlcN)1 (Ino(acyl)-P)1 (Man)3 (EtN)1 (P)1 <=> (GlcN)1 (Ino(acyl)-P)1 (Man)4 (EtN)1 (P)1. Dolichyl phosphate D-mannose + G00149 <=> Dolichyl phosphate + G00140 (R07129, EC 2.4.1.-). Catalysed by GPI mannosyltransferase 4: 124277285.
- (GlcN)1 (Ino(acyl)-P)1 (Man)4 (EtN)1 (P)1 <=> (GlcN)1 (Ino(acyl)-P)1 (Man)4 (EtN)2 (P)2. Phosphatidylethanolamine + G00140 <=> 1,2-Diacyl-sn-glycerol + G00141 (R05923, EC 2.7.-.-). Catalysed by GPI ethanolamine phosphate transferase 2/3 subunit F: 124284426; GPI ethanolamine phosphate transferase 3 subunit O: 124282442.
- (GlcN)1 (Ino(acyl)-P)1 (Man)4 (EtN)2 (P)2 <=> (GlcN)1 (Ino(acyl)-P)1 (Man)4 (EtN)3 (P)3. Phosphatidylethanolamine + G00141 <=> 1,2-Diacyl-sn-glycerol + G00151 (R05924, EC 2.7.-.-). Catalysed by GPI ethanolamine phosphate transferase 2/3 subunit F: 124284426; ethanolamine phosphate transferase 2 subunit G: 124256735.
- Menaquinone <=> Menaquinol. Menaquinone + H+ + NADH <=> Menaquinol + NAD+ (R02964, EC 1.6.5.2). Catalysed by NAD(P)H dehydrogenase (quinone): 124273699, 124273781, 124287961.
- 2-Polyprenyl-6-methoxyphenol <=> 2-Polyprenyl-6-methoxy-1,4-benzoquinone. 2-Polyprenyl-6-methoxyphenol + Oxygen <=> 2-Polyprenyl-6-methoxy-1,4-benzoquinone + H2O (R08773, EC 1.14.13.-). Catalysed by 4-hydroxy-3-polyprenylbenzoate 5-hydroxylase / 2-methoxy-6-polyprenylphenol 4-hydroxylase: 124267155.
- 2-Polyprenyl-6-methoxy-1,4-benzoquinone <=> 2-Polyprenyl-3-methyl-6-methoxy-1,4-benzoquinone. 2-Polyprenyl-6-methoxy-1,4-benzoquinone + S-Adenosyl-L-methionine <=> 2-Polyprenyl-3-methyl-6-methoxy-1,4-benzoquinone + S-Adenosyl-L-homocysteine (R08774). Catalysed by 2-methoxy-6-polyprenyl-1,4-benzoquinol methylase: 124264159.
- 2-Polyprenyl-3-methyl-6-methoxy-1,4-benzoquinone <=> 2-Polyprenyl-3-methyl-5-hydroxy-6-methoxy-1,4-benzoquinone. 2-Polyprenyl-3-methyl-6-methoxy-1,4-benzoquinone + Reduced acceptor + Oxygen <=> 2-Polyprenyl-3-methyl-5-hydroxy-6-methoxy-1,4-benzoquinone + Acceptor + H2O (R08775, EC 1.14.13.-). Catalysed by 3-demethoxyubiquinol 3-hydroxylase: 124263798.
- L-Homocysteine <=> L-Methionine. S-Methyl-L-methionine + L-Homocysteine <=> 2 L-Methionine (R11063, EC 2.1.1.10). Catalysed by homocysteine S-methyltransferase: 124279948.
- Sucrose <=> D-Glucose + D-Fructose. Sucrose + H2O <=> D-Fructose + D-Glucose (R00801, EC 3.2.1.10, 3.2.1.20, 3.2.1.48). Catalysed by alpha-glucosidase: 124273059; sucrase-isomaltase: 124261832; maltase-glucoamylase: 124254995; lysosomal alpha-glucosidase: 124263883, 124264441, 124264445, 124268588, 124279226, 124279590, 124290212.
- alpha,alpha-Trehalose <=> D-Glucose. alpha,alpha-Trehalose + H2O <=> 2 D-Glucose (R00010, EC 3.2.1.28). Catalysed by alpha,alpha-trehalase: 124280802.
- Cellobiose <=> D-Glucose. Cellobiose + H2O <=> 2 D-Glucose (R00306, EC 3.2.1.21). Catalysed by beta-glucosidase: 124257169, 124259995, 124259996, 124259999, 124260000, 124260001, 124260002, 124260008, 124260010, 124260188, 124274403, 124279970, 124279980, 124280564, 124280571, 124280805, 124285727, 124285728, 124285729, 124285731, 124285737, 124285739, 124291444.
- Cellulose <=> Cellodextrin. Cellulose + H2O <=> Cellulose + Cellodextrin (R11307, EC 3.2.1.4). Catalysed by endoglucanase: 124266985, 124267789, 124267790, 124267791, 124267792, 124267843, 124271578, 124271581, 124271583, 124271584, 124271910, 124271911, 124271912, 124273475, 124273476, 124273483, 124274935, 124274936, 124274937, 124274938, 124278368, 124280670, 124280673, 124287607, 124287608, 124287610, 124287611, 124287612, 124287630.
- Cellodextrin <=> Cellobiose. Cellodextrin + (n-2) H2O <=> (n-2) D-Glucose + Cellobiose (R02887, EC 3.2.1.21). Catalysed by beta-glucosidase: 124257169, 124259995, 124259996, 124259999, 124260000, 124260001, 124260002, 124260008, 124260010, 124260188, 124274403, 124279970, 124279980, 124280564, 124280571, 124280805, 124285727, 124285728, 124285729, 124285731, 124285737, 124285739, 124291444.
- Cellodextrin <=> Cellobiose (R11308, EC 3.2.1.4). Catalysed by endoglucanase: 124266985, 124267789, 124267790, 124267791, 124267792, 124267843, 124271578, 124271581, 124271583, 124271584, 124271910, 124271911, 124271912, 124273475, 124273476, 124273483, 124274935, 124274936, 124274937, 124274938, 124278368, 124280670, 124280673, 124287607, 124287608, 124287610, 124287611, 124287612, 124287630.
- beta-D-Glucoside <=> D-Glucose. beta-D-Glucoside + H2O <=> D-Glucose + ROH (R03527, EC 3.2.1.21). Catalysed by beta-glucosidase: 124257169, 124259995, 124259996, 124259999, 124260000, 124260001, 124260002, 124260008, 124260010, 124260188, 124274403, 124279970, 124279980, 124280564, 124280571, 124280805, 124285727, 124285728, 124285729, 124285731, 124285737, 124285739, 124291444.
- UDP-glucuronate <=> D-Glucuronate. UDP-glucuronate + H2O <=> UDP + D-Glucuronate (R08615, EC 2.4.1.17). Catalysed by glucuronosyltransferase: 124254159, 124254160, 124254161, 124254162, 124254167, 124254171, 124254182, 124254190, 124266450, 124266844, 124272475, 124272887, 124292152.
- D-Glucuronolactone <=> D-Glucarate. D-Glucuronolactone + NAD+ + 2 H2O <=> D-Glucarate + NADH + H+ (R02957, EC 1.2.1.3). Catalysed by aldehyde dehydrogenase (NAD+): 124253059, 124262282, 124266422, 124267498, 124288952; aldehyde dehydrogenase family 9 member A1: 124264878; aldehyde dehydrogenase family 7 member A1: 124268093.
- L-Arabitol <=> L-Arabinose. L-Arabitol + NAD+ <=> L-Arabinose + NADH + H+ (R01758, EC 1.1.1.21). Catalysed by aldehyde reductase: 124256117, 124256119, 124258499, 124259165, 124259169, 124264635, 124267536, 124267537, 124267538, 124268709.
- L-Arabitol <=> L-Arabinose. L-Arabitol + NADP+ <=> L-Arabinose + NADPH + H+ (R01759, EC 1.1.1.21). Catalysed by aldehyde reductase: 124256117, 124256119, 124258499, 124259165, 124259169, 124264635, 124267536, 124267537, 124267538, 124268709.
- (GlcNAc)3 (Man)3 (Asn)1 <=> (GlcNAc)3 (LFuc)1 (Man)3 (Asn)1. GDP-L-fucose + G00014 <=> GDP + G10770 (R09319, EC 2.4.1.68). Catalysed by glycoprotein 6-alpha-L-fucosyltransferase: 124260887, 124260888.
- (Gal)1 (GlcNAc)3 (LFuc)1 (Man)3 (Asn)1 <=> (Gal)1 (GlcNAc)2 (LFuc)1 (Man)3 (Asn)1. G13057 + H2O <=> N-Acetyl-D-glucosamine + G13058 (R09323, EC 3.2.1.52). Catalysed by hexosaminidase: 124258300, 124289142.
- (Gal)1 (GlcNAc)2 (LFuc)1 (Man)3 (Asn)1 <=> (Gal)1 (GlcNAc)2 (LFuc)2 (Man)3 (Asn)1. GDP-L-fucose + G13058 <=> GDP + G13059 (R09324, EC 2.4.1.-). Catalysed by alpha-1,3-fucosyltransferase: 124252806, 124252813, 124255621, 124256162, 124261120, 124265865, 124266005, 124275079, 124276811, 124278526, 124281134, 124283121, 124284519, 124285608, 124286132, 124290121, 124290140.
- (GlcNAc)3 (LFuc)1 (Man)3 (Asn)1 <=> (GlcNAc)3 (LFuc)2 (Man)3. GDP-L-fucose + G10770 <=> GDP + G05477 (R11318, EC 2.4.1.214). Catalysed by glycoprotein 3-alpha-L-fucosyltransferase: 124252815, 124252818, 124260813, 124268700, 124281133, 124285760, 124287142.
- (GlcNAc)4 (Man)3 (Asn)1 <=> (GlcNAc)4 (Man)3 (Xyl)1 (Asn)1. UDP-D-xylose + G00015 <=> UDP + G00179 (R06016, EC 2.4.2.38). Catalysed by glycoprotein 2-beta-D-xylosyltransferase: 124270140.
- (GlcNAc)4 (Man)3 (Xyl)1 (Asn)1 <=> (GlcNAc)4 (LFuc)1 (Man)3 (Xyl)1 (Asn)1. GDP-L-fucose + G00179 <=> GDP + G13056 (R09318, EC 2.4.1.214). Catalysed by glycoprotein 3-alpha-L-fucosyltransferase: 124252815, 124252818, 124260813, 124268700, 124281133, 124285760, 124287142.
- Indole-3-acetaldehyde <=> Indole-3-acetate. Indole-3-acetaldehyde + NAD+ + H2O <=> Indole-3-acetate + NADH + H+ (R02678, EC 1.2.1.3). Catalysed by aldehyde dehydrogenase (NAD+): 124253059, 124262282, 124266422, 124267498, 124288952; aldehyde dehydrogenase family 9 member A1: 124264878; aldehyde dehydrogenase family 7 member A1: 124268093.
- L-Tryptophan <=> Indolepyruvate. L-Tryptophan + H2O + Oxygen <=> Indolepyruvate + Ammonia + Hydrogen peroxide (R00677, EC 1.4.3.2). Catalysed by L-amino-acid oxidase: 124262556, 124276867, 124281648, 124288113, 124288116, 124291771, 124291796.
- (Indol-3-yl)acetamide <=> Indole-3-acetate. (Indol-3-yl)acetamide + H2O <=> Indole-3-acetate + Ammonia (R03096, EC 3.5.1.4). Catalysed by amidase: 124258659, 124264852, 124270217, 124270219, 124276568.
- L-Formylkynurenine <=> Formylanthranilate. L-Formylkynurenine + H2O <=> Formylanthranilate + L-Alanine (R03936, EC 3.7.1.3). Catalysed by kynureninase: 124270710.
- Formylanthranilate <=> Anthranilate. Formylanthranilate + H2O <=> Formate + Anthranilate (R00988, EC 3.5.1.9). Catalysed by arylformamidase: 124257937, 124257953.
- Anthranilate <=> L-Kynurenine. L-Kynurenine + H2O <=> Anthranilate + L-Alanine (R00987, EC 3.7.1.3). Catalysed by kynureninase: 124270710.
- L-Kynurenine <=> 4-(2-Aminophenyl)-2,4-dioxobutanoate. L-Kynurenine + 2-Oxoglutarate <=> 4-(2-Aminophenyl)-2,4-dioxobutanoate + L-Glutamate (R01956, EC 2.6.1.7). Catalysed by kynurenine---oxoglutarate transaminase / cysteine-S-conjugate beta-lyase / glutamine---phenylpyruvate transaminase: 124257692; kynurenine/2-aminoadipate aminotransferase: 124275232, 124275234, 124275311, 124275465, 124275466.
- 3-Hydroxyanthranilate <=> Cinnavalininate. 2 3-Hydroxyanthranilate + 4 Oxygen <=> Cinnavalininate + 2 Superoxide + 2 Hydrogen peroxide + 2 H+ (R02670, EC 1.11.1.6). Catalysed by catalase: 124254553, 124261188.
- Nicotinate D-ribonucleotide <=> Nicotinate. Nicotinate D-ribonucleotide + Diphosphate + ADP + Orthophosphate <=> Nicotinate + 5-Phospho-alpha-D-ribose 1-diphosphate + ATP + H2O + H+ (R01724, EC 6.3.4.21). Catalysed by nicotinate phosphoribosyltransferase: 124285932.
- Nicotinamide <=> 1-Methylnicotinamide. S-Adenosyl-L-methionine + Nicotinamide + H+ <=> S-Adenosyl-L-homocysteine + 1-Methylnicotinamide (R01269, EC 2.1.1.1). Catalysed by nicotinamide N-methyltransferase: 124258497, 124260859, 124260862, 124268448, 124278686, 124291002.
- Nicotinate D-ribonucleotide <=> Deamino-NAD+. Deamino-NAD+ + H2O <=> AMP + Nicotinate D-ribonucleotide (R03004, EC 3.6.1.22). Catalysed by NAD+ diphosphatase: 124285925.
- Nicotinate D-ribonucleotide <=> Nicotinate D-ribonucleoside. Nicotinate D-ribonucleotide + H2O <=> Nicotinate D-ribonucleoside + Orthophosphate (R03346, EC 3.1.3.5). Catalysed by 5'-nucleotidase: 124274363, 124283481, 124284075, 124290725; 5'-nucleotidase: 124254588, 124266166, 124282548, 124282565, 124283018, 124283041, 124283048, 124283141.
- Nicotinate D-ribonucleoside <=> Nicotinate. Nicotinate D-ribonucleoside + Orthophosphate <=> Nicotinate + alpha-D-Ribose 1-phosphate + H+ (R02295, EC 2.4.2.1). Catalysed by purine-nucleoside phosphorylase: 124259353, 124279410.
- Nicotinate D-ribonucleotide <=> Nicotinate D-ribonucleoside. Nicotinate D-ribonucleotide + ADP <=> Nicotinate D-ribonucleoside + ATP (R03347, EC 2.7.1.173). Catalysed by nicotinamide/nicotinate riboside kinase: 124282445.
- NAD+ <=> Nicotinamide. NAD+ + H2O <=> Nicotinamide + ADP-ribose (R00102, EC 3.2.2.6). Catalysed by ADP-ribosyl cyclase 1: 124262792, 124262799, 124262800; ADP-ribosyl cyclase 2: 124262801, 124267312; NAD(+) hydrolase SARM1: 124288903, 124288905.
- NAD+ <=> NADP+. ATP + NAD+ <=> ADP + NADP+ (R00104, EC 2.7.1.23). Catalysed by NAD+ kinase: 124263616, 124291459.
- NAD+ <=> Nicotinamide. NAD+ + Histone N6-acetyl-L-lysine + H2O <=> Nicotinamide + Histone-L-lysine + O-Acetyl-ADP-ribose + H+ (R10633, EC 2.3.1.286). Catalysed by NAD-dependent protein deacetylase sirtuin 1: 124289362; NAD-dependent protein deacetylase sirtuin 2: 124285373; NAD-dependent protein deacetylase/lipoamidase sirtuin 4: 124266049; NAD-dependent protein deacetylase sirtuin 5: 124252854; NAD-dependent protein deacetylase sirtuin 6: 124254849, 124282387; NAD-dependent protein deacetylase sirtuin 7: 124281070.
